One subsystem of 39777.9 (emmamglass/PATHGENN), a genome-scale metabolic model of Veillonella atypica: 5 reactions and 1 gene.
The model file names no subsystems; reactions are grouped by the subsystem or pathway that their identifiers have in BiGG, VMH, KEGG or MetaCyc, so a group may be only a fragment of its pathway.
Gene identifiers with a prefix, such as llu:AKJ09_01258, appear to be sequence matches in KEGG and can belong to other species.

1. 4-carboxymethylenebut-2-en-4-olide lactonohydrolase, EC 3.1.1.45
   trans-4-Carboxymethylenebut-2-en-4-olide + H2O <-> Maleylacetate + H+  (cytosol)
   Genes: llu:AKJ09_01258

2. 4-Carboxymethylenebut-2-en-4-olide lactonohydrolase, EC 3.1.1.45
   4-Carboxymethylenebut-2-en-4-olide + H2O <-> H+ + Maleylacetate  (cytosol)
   Genes: llu:AKJ09_01258

3. 4-carboxymethylenebut-2-en-4-olide lactonohydrolase, EC 3.1.1.45
   2,5-Dichloro-carboxymethylenebut-2-en-4-olide + H2O -> 2,5-Dichloro-4-oxohex-2-enedioate + H+  (cytosol)
   Genes: llu:AKJ09_01258

4. 2,3,5-trichlorodienelactone lactonohydrolase, EC 3.1.1.45
   2,3,5-Trichlorodienelactone + H2O -> 2,3,5-Trichloromaleylacetate + H+  (cytosol)
   Genes: llu:AKJ09_01258

5. Protoanemonin lactonohydrolase, EC 3.1.1.45
   Protoanemonin + H2O <-> cis-Acetylacrylate + H+  (cytosol)
   Genes: llu:AKJ09_01258

Subsystem: Chlorocyclohexane and chlorobenzene degradation